Arginine and proline metabolism in Frankia sp. (strain EuI1c)
Subsystem of Path2Models BMID000000140209, a genome-scale metabolic model of Frankia sp. (strain EuI1c). It holds 50 reactions and 133 genes.
The model assigns no subsystems; reactions are grouped by the KEGG pathway of their KEGG reaction, so a group may be only a fragment of its pathway. Arrows are two-way because the pipeline did not curate directions.

1. 2-(Nomega-L-arginino)succinate arginine-lyase (fumarate-forming) (MNXR782_i), EC 4.3.2.1
   L-argininium(1+) + fumarate(2-) ⇌ (N(omega)-L-arginino)succinate(1-)  (intracellular)
   Genes: FraEuI1c_1718 or MetaCyc_GHN6_1739_MONOMER

2. L-Citrulline:L-aspartate ligase (AMP-forming) (MNXR783_i), EC 6.3.4.5
   H(+) + diphosphate(3-) + AMP + (N(omega)-L-arginino)succinate(1-) ⇌ L-citrulline zwitterion + ATP + L-aspartate(1-)  (intracellular)
   Genes: FraEuI1c_1720 or MetaCyc_GHN6_1744_MONOMER

3. Carbamoyl-phosphate:L-ornithine carbamoyltransferase (MNXR3940_i), EC 2.1.3.3
   H(+) + L-citrulline zwitterion + phosphate ⇌ L-ornithinium(1+) + carbamoyl phosphate(2-)  (intracellular)
   Genes: FraEuI1c_1716 or MetaCyc_GHN6_1737_MONOMER

4. N2-Acetyl-L-ornithine:L-glutamate N-acetyltransferase (MNXR33559_i), EC 2.3.1.35
   L-ornithinium(1+) + N-acetyl-L-glutamate(2-) ⇌ N(2)-acetyl-L-ornithine zwitterion + L-glutamate  (intracellular)
   Genes: FraEuI1c_1713 or MetaCyc_GHN6_1734_MONOMER

5. N2-Acetyl-L-ornithine:2-oxoglutarate aminotransferase (MNXR30610_i), EC 2.6.1.11
   2-oxoglutarate + N(2)-acetyl-L-ornithine zwitterion ⇌ 2-acetamido-5-oxopentanoate + L-glutamate  (intracellular)
   Genes: FraEuI1c_1715 or MetaCyc_GHN6_1736_MONOMER

6. N-acetyl-L-glutamate-5-semialdehyde:NADP+ 5-oxidoreductase (phosphrylating) (MNXR571_i), EC 1.2.1.38
   H(+) + N-acetyl-L-gamma-glutamyl phosphate(3-) + NADPH ⇌ 2-acetamido-5-oxopentanoate + NADP(+) + phosphate  (intracellular)
   Genes: FraEuI1c_1712 or MetaCyc_GHN6_1733_MONOMER

7. L-Glutamate:NADP+ oxidoreductase (deaminating) (MNXR33333_i), EC 1.4.1.13, 1.4.1.2, 1.4.1.3, 1.4.1.4
   H2O + NADP(+) + L-glutamate ⇌ H(+) + NH4(+) + 2-oxoglutarate + NADPH  (intracellular)
   Genes: FraEuI1c_0145 or FraEuI1c_4640 or FraEuI1c_4966 or FraEuI1c_4967 or MetaCyc_GHN6_5003_MONOMER or MetaCyc_GHN6_6669_MONOMER

8. L-glutamate:NAD+ oxidoreductase (deaminating) (MNXR32818_i), EC 1.4.1.2, 1.4.1.3, 1.4.1.4
   H2O + NAD(+) + L-glutamate ⇌ H(+) + NADH(2-) + NH4(+) + 2-oxoglutarate  (intracellular)
   Genes: FraEuI1c_4640 or FraEuI1c_0145 or FraEuI1c_4966 or FraEuI1c_4967 or MetaCyc_GHN6_4673_MONOMER

9. L-Ornithine:2-oxo-acid aminotransferase (MNXR32762_i), EC 2.6.1.13
   L-ornithinium(1+) + 2-oxoglutarate ⇌ L-glutamic 5-semialdehyde zwitterion + L-glutamate  (intracellular)

10. L-Glutamate 5-semialdehyde:NAD+ oxidoreductase (MNXR32297_i), EC 1.5.1.12
   H2O + L-glutamic 5-semialdehyde zwitterion + NAD(+) ⇌ 2 H(+) + NADH(2-) + L-glutamate  (intracellular)
   Genes: FraEuI1c_4623

11. L-Glutamate:ammonia ligase (ADP-forming) (MNXR32767_i), EC 6.3.1.2
   H(+) + L-glutamine zwitterion + ADP + phosphate ⇌ NH4(+) + ATP + L-glutamate  (intracellular)
   Genes: FraEuI1c_1746 or FraEuI1c_1749 or FraEuI1c_1750 or FraEuI1c_5161 or FraEuI1c_6813 or MetaCyc_GHN6_1770_MONOMER or MetaCyc_GHN6_1774_MONOMER or MetaCyc_GHN6_6862_MONOMER or MetaCyc_GHN6_1773_MONOMER or MetaCyc_GHN6_5198_MONOMER

12. (S)-1-pyrroline-5-carboxylate:NAD+ oxidoreductase (MNXR32068_i), EC 1.5.1.-, 1.5.1.12
   2 H2O + (S)-1-pyrroline-5-carboxylate + NAD(+) ⇌ H(+) + NADH(2-) + L-glutamate  (intracellular)
   Genes: FraEuI1c_4623

13. (S)-1-pyrroline-5-carboxylate:NADP+ oxidoreductase (MNXR32829_i), EC 1.5.1.12
   2 H2O + (S)-1-pyrroline-5-carboxylate + NADP(+) ⇌ H(+) + NADPH + L-glutamate  (intracellular)
   Genes: FraEuI1c_4623 or MetaCyc_GHN6_4656_MONOMER

14. acetyl-CoA:L-glutamate N-acetyltransferase (MNXR30582_i), EC 2.1.4.1, 2.3.1.1
   H(+) + CoA + N-acetyl-L-glutamate(2-) ⇌ acetyl-CoA(4-) + L-glutamate  (intracellular)
   Genes: FraEuI1c_1713 or MetaCyc_GHN6_1734_MONOMER

15. ATP:L-glutamate 5-phosphotransferase (MNXR32778_i), EC 2.7.2.11
   ATP + L-glutamate ⇌ L-gamma-glutamyl phosphate(2-) + ADP  (intracellular)
   Genes: FraEuI1c_1969 or MetaCyc_GHN6_1995_MONOMER or MetaCyc_GHN6_5070_MONOMER

16. L-glutamate-5-semialdehyde:NADP+ 5-oxidoreductase (phosphorylating) (MNXR2454_i), EC 1.2.1.41
   H(+) + L-gamma-glutamyl phosphate(2-) + NADPH ⇌ L-glutamic 5-semialdehyde zwitterion + NADP(+) + phosphate  (intracellular)
   Genes: FraEuI1c_1973 or MetaCyc_GHN6_1999_MONOMER

17. R03314 (MNXR2453_i)
   H(+) + H2O + (S)-1-pyrroline-5-carboxylate ⇌ L-glutamic 5-semialdehyde zwitterion  (intracellular)

18. L-Proline:NADP+ 5-oxidoreductase (MNXR55820_i), EC 1.5.1.2
   2 H(+) + (S)-1-pyrroline-5-carboxylate + NADPH ⇌ L-proline + NADP(+)  (intracellular)
   Genes: FraEuI1c_6319 or FraEuI1c_4694 or MetaCyc_GHN6_6365_MONOMER

19. trans-4-Hydroxy-L-proline:NADP+ 5-oxidoreductase (MNXR3012_i), EC 1.5.1.12, 1.5.1.2
   H(+) + H(+) + NADPH + 1-pyrroline-3-hydroxy-5-carboxylate ⇌ NADP(+) + trans-4-hydroxy-L-proline zwitterion  (intracellular)
   Genes: FraEuI1c_6319

20. trans-4-Hydroxy-L-proline:NAD+ 5-oxidoreductase (MNXR3011_i), EC 1.5.1.12, 1.5.1.2
   H(+) + H(+) + NADH(2-) + 1-pyrroline-3-hydroxy-5-carboxylate ⇌ NAD(+) + trans-4-hydroxy-L-proline zwitterion  (intracellular)
   Genes: FraEuI1c_6319

21. trans-4-Hydroxy-L-proline:(acceptor) oxidoreductase (MNXR59472_i), EC 1.5.-.-, 1.5.1.12, 1.5.99.8
   H(+) + FADH2 + 1-pyrroline-3-hydroxy-5-carboxylate ⇌ trans-4-hydroxy-L-proline zwitterion + FAD  (intracellular)
   Genes: FraEuI1c_6319

22. L-Proline:NAD+ 5-oxidoreductase (MNXR4062_i), EC 1.5.1.2, 1.5.99.8
   H(+) + H(+) + NADH(2-) + (S)-1-pyrroline-5-carboxylate ⇌ L-proline + NAD(+)  (intracellular)
   Genes: FraEuI1c_6319 or FraEuI1c_4694

23. L-1-Pyrroline-3-hydroxy-5-carboxylate:NAD+ oxidoreductase (MNXR26532_i), EC 1.5.1.-, 1.5.1.12
   2 H2O + NAD(+) + 1-pyrroline-3-hydroxy-5-carboxylate ⇌ H(+) + NADH(2-) + 4-hydroxy-L-glutamate(1-)  (intracellular)
   Genes: FraEuI1c_4623 or MetaCyc_GHN6_4656_MONOMER

24. L-1-Pyrroline-3-hydroxy-5-carboxylate:NADP+ oxidoreductase (MNXR26535_i), EC 1.5.1.12
   2 H2O + NADP(+) + 1-pyrroline-3-hydroxy-5-carboxylate ⇌ H(+) + 4-hydroxy-L-glutamate(1-) + NADPH  (intracellular)
   Genes: FraEuI1c_4623

25. L-erythro-4-Hydroxyglutamate:NAD+ oxidoreductase (MNXR54919_i), EC 1.5.1.12, 1.5.99.8
   H2O + L-4-hydroxyglutamate semialdehyde + NAD(+) ⇌ 2 H(+) + NADH(2-) + 4-hydroxy-L-glutamate(1-)  (intracellular)
   Genes: FraEuI1c_4623 or FraEuI1c_4694

26. 4-aminobutanal:NAD+ 1-oxidoreductase (MNXR337_i), EC 1.2.1.-, 1.2.1.19, 1.2.1.3
   H2O + 4-ammoniobutanal + NAD(+) ⇌ 2 H(+) + NADH(2-) + 4-aminobutanoate  (intracellular)
   Genes: FraEuI1c_1410 or FraEuI1c_2436 or FraEuI1c_4431 or FraEuI1c_4957 or FraEuI1c_5500 or FraEuI1c_5996

27. 4-Aminobutyraldehyde:NAD+ oxidoreductase (MNXR14923_i), EC 1.2.1.3
   H2O + 4-ammoniobutanal + NADP(+) ⇌ 2 H(+) + 4-aminobutanoate + NADPH  (intracellular)
   Genes: FraEuI1c_1410 or FraEuI1c_2436 or FraEuI1c_4431 or FraEuI1c_4957 or FraEuI1c_5500 or FraEuI1c_5996

28. 4-Guanidinobutanoate amidinohydrolase (MNXR2848_i), EC 3.5.3.7
   urea + 4-aminobutanoate ⇌ 4-guanidinobutanoic acid zwitterion + H2O  (intracellular)
   Genes: MetaCyc_GHN6_3866_MONOMER

29. 4-Guanidinobutanamide amidohydrolase (MNXR55041_i), EC 3.5.1.4
   H2O + 4-guanidiniumylbutanamide(1+) ⇌ 4-guanidinobutanoic acid zwitterion + NH4(+)  (intracellular)
   Genes: FraEuI1c_7015 or MetaCyc_GHN6_3183_MONOMER or MetaCyc_GHN6_3817_MONOMER or MetaCyc_GHN6_5016_MONOMER or MetaCyc_GHN6_7068_MONOMER or MetaCyc_GHN6_1024_MONOMER

30. Urea amidohydrolase (MNXR5297_i), EC 3.5.1.5
   2 H(+) + urea + H2O ⇌ CO(2) + 2 NH4(+)  (intracellular)
   Genes: FraEuI1c_5898 or FraEuI1c_5899 or FraEuI1c_5900 or MetaCyc_GHN6_5939_MONOMER or MetaCyc_GHN6_5940_MONOMER or MetaCyc_GHN6_5941_MONOMER

31. N-Carbamoylputrescine amidohydrolase (MNXR6619_i), EC 3.5.1.53
   2 H(+) + N-carbamoylputrescinium(1+) + H2O ⇌ putrescine + CO(2) + NH4(+)  (intracellular)
   Genes: FraEuI1c_5931

32. urea-1-carboxylate amidohydrolase (MNXR681_i), EC 3.5.1.54
   3 H(+) + urea-1-carboxylate + H2O ⇌ 2 CO(2) + 2 NH4(+)  (intracellular)
   Genes: FraEuI1c_3831 or MetaCyc_GHN6_3864_MONOMER

33. Carbon-dioxide:ammonia ligase (ADP-forming,carbamate-phosphorylating) (MNXR6370_i), EC 6.3.4.16
   3 H(+) + carbamoyl phosphate(2-) + 2 ADP + phosphate ⇌ CO(2) + NH4(+) + H2O + 2 ATP  (intracellular)
   Genes: MetaCyc_GHN6_1703_MONOMER

34. L-Arginine:oxygen 2-oxidoreductase (decarboxylating) (MNXR5599_i), EC 1.13.12.1
   dioxygen + L-argininium(1+) ⇌ CO(2) + H2O + 4-guanidiniumylbutanamide(1+)  (intracellular)

35. ATP:carbamate phosphotransferase (MNXR1064_i), EC 2.7.2.2
   2 H(+) + carbamoyl phosphate(2-) + ADP ⇌ CO(2) + NH4(+) + ATP  (intracellular)

36. L-arginine carboxy-lyase (agmatine-forming) (MNXR778_i), EC 4.1.1.19
   H(+) + L-argininium(1+) ⇌ CO(2) + agmatinium(2+)  (intracellular)

37. Agmatine amidinohydrolase (MNXR558_i), EC 3.5.3.11
   H2O + agmatinium(2+) ⇌ urea + putrescine  (intracellular)
   Genes: FraEuI1c_3833 or FraEuI1c_5871 or MetaCyc_GHN6_3866_MONOMER or MetaCyc_GHN6_5912_MONOMER

38. Urea:carbon-dioxide ligase (ADP-forming) (MNXR5299_i), EC 6.3.4.6
   H(+) + urea-1-carboxylate + ADP + phosphate ⇌ urea + ATP + bicarbonate  (intracellular)
   Genes: FraEuI1c_3830

39. Creatine amidinohydrolase (MNXR7024_i), EC 3.5.3.3
   H2O + creatine zwitterion ⇌ urea + sarcosine  (intracellular)

40. L-Arginine amidinohydrolase (MNXR780_i), EC 3.5.3.1
   H2O + L-argininium(1+) ⇌ L-ornithinium(1+) + urea  (intracellular)

41. L-ornithine ammonia-lyase (cyclizing; L-proline-forming) (MNXR3985_i), EC 4.3.1.12
   L-ornithinium(1+) ⇌ L-proline + NH4(+)  (intracellular)
   Genes: FraEuI1c_1510 or MetaCyc_GHN6_1531_MONOMER

42. Creatinine iminohydrolase (MNXR5481_i), EC 3.5.4.1, 3.5.4.21
   H(+) + creatinine + H2O ⇌ NH4(+) + N-methylhydantoin  (intracellular)
   Genes: FraEuI1c_4625

43. N-Methylimidazolidine-2,4-dione amidohydrolase (ATP-hydrolysing) (MNXR6117_i), EC 3.5.2.14
   2 H(+) + N-carbamoylsarcosinate + ADP + phosphate ⇌ N-methylhydantoin + 2 H2O + ATP  (intracellular)
   Genes: FraEuI1c_0823 or FraEuI1c_3295 or FraEuI1c_3296 or FraEuI1c_6367

44. L-Glutamine amidohydrolase (MNXR32746_i), EC 1.4.1.13, 1.4.7.1, 3.5.1.2, 3.5.1.38, 4.3.3.6, 6.3.5.4, 6.3.5.5
   H2O + L-glutamine zwitterion ⇌ NH4(+) + L-glutamate  (intracellular)
   Genes: FraEuI1c_1746 or FraEuI1c_1749 or FraEuI1c_1750 or FraEuI1c_5161 or FraEuI1c_6813 or MetaCyc_GHN6_248_MONOMER or MetaCyc_GHN6_565_MONOMER or MetaCyc_GHN6_1654_MONOMER or MetaCyc_GHN6_1703_MONOMER or MetaCyc_GHN6_2907_MONOMER or MetaCyc_GHN6_3308_MONOMER or MetaCyc_GHN6_4616_MONOMER or MetaCyc_GHN6_5003_MONOMER or MetaCyc_GHN6_5026_MONOMER or MetaCyc_GHN6_5201_MONOMER or MetaCyc_GHN6_6163_MONOMER or MetaCyc_GHN6_1702_MONOMER or MetaCyc_GHN6_5004_MONOMER or MetaCyc_GHN6_6669_MONOMER

45. L-proline:(acceptor) oxidoreductase (MNXR56693_i), EC 1.5.99.8
   H(+) + AH2 + (S)-1-pyrroline-5-carboxylate ⇌ L-proline + an oxidized electron acceptor  (intracellular)
   Genes: FraEuI1c_4694 or FraEuI1c_6319 or MetaCyc_GHN6_4727_MONOMER

46. N2-Acetyl-L-ornithine amidohydrolase (MNXR437_i), EC 3.5.1.14, 3.5.1.16
   H2O + N(2)-acetyl-L-ornithine zwitterion ⇌ L-ornithinium(1+) + acetate  (intracellular)
   Genes: FraEuI1c_1713

47. N4-Acetylaminobutanal:NAD+ oxidoreductase (MNXR3689_i), EC 1.2.1.3
   2 H(+) + NADH(2-) + 4-acetamidobutanoate ⇌ 4-acetamidobutanal + H2O + NAD(+)  (intracellular)
   Genes: FraEuI1c_1410 or FraEuI1c_2436 or FraEuI1c_4431 or FraEuI1c_4957 or FraEuI1c_5500 or FraEuI1c_5996 or MetaCyc_GHN6_798_MONOMER or MetaCyc_GHN6_1419_MONOMER or MetaCyc_GHN6_1430_MONOMER or MetaCyc_GHN6_1475_MONOMER or MetaCyc_GHN6_1953_MONOMER or MetaCyc_GHN6_2466_MONOMER or MetaCyc_GHN6_2567_MONOMER or MetaCyc_GHN6_2861_MONOMER or MetaCyc_GHN6_2876_MONOMER or MetaCyc_GHN6_2889_MONOMER or MetaCyc_GHN6_3339_MONOMER or MetaCyc_GHN6_3353_MONOMER or MetaCyc_GHN6_3369_MONOMER or MetaCyc_GHN6_3423_MONOMER or MetaCyc_GHN6_3427_MONOMER or MetaCyc_GHN6_3446_MONOMER or MetaCyc_GHN6_3887_MONOMER or MetaCyc_GHN6_4009_MONOMER or MetaCyc_GHN6_4010_MONOMER or MetaCyc_GHN6_4094_MONOMER or MetaCyc_GHN6_4167_MONOMER or MetaCyc_GHN6_4209_MONOMER or MetaCyc_GHN6_4218_MONOMER or MetaCyc_GHN6_4344_MONOMER or MetaCyc_GHN6_4354_MONOMER or MetaCyc_GHN6_4398_MONOMER or MetaCyc_GHN6_4464_MONOMER or MetaCyc_GHN6_4476_MONOMER or MetaCyc_GHN6_4994_MONOMER or MetaCyc_GHN6_5139_MONOMER or MetaCyc_GHN6_5183_MONOMER or MetaCyc_GHN6_5249_MONOMER or MetaCyc_GHN6_5346_MONOMER or MetaCyc_GHN6_5358_MONOMER or MetaCyc_GHN6_5407_MONOMER or MetaCyc_GHN6_5437_MONOMER or MetaCyc_GHN6_5457_MONOMER or MetaCyc_GHN6_5522_MONOMER or MetaCyc_GHN6_5539_MONOMER or MetaCyc_GHN6_5740_MONOMER or MetaCyc_GHN6_5814_MONOMER or MetaCyc_GHN6_6037_MONOMER

48. N-succinyl-L-glutamate 5-semialdehyde:NAD+ oxidoreductase (MNXR4831_i), EC 1.2.1.71
   2 H(+) + NADH(2-) + N-(3-carboxylatopropanoyl)-L-glutamate(3-) ⇌ N-succinyl-L-glutamic 5-semialdehyde(2-) + H2O + NAD(+)  (intracellular)
   Genes: MetaCyc_GHN6_798_MONOMER or MetaCyc_GHN6_1419_MONOMER or MetaCyc_GHN6_1430_MONOMER or MetaCyc_GHN6_1475_MONOMER or MetaCyc_GHN6_1953_MONOMER or MetaCyc_GHN6_2466_MONOMER or MetaCyc_GHN6_2567_MONOMER or MetaCyc_GHN6_2861_MONOMER or MetaCyc_GHN6_2876_MONOMER or MetaCyc_GHN6_2889_MONOMER or MetaCyc_GHN6_3339_MONOMER or MetaCyc_GHN6_3353_MONOMER or MetaCyc_GHN6_3369_MONOMER or MetaCyc_GHN6_3423_MONOMER or MetaCyc_GHN6_3427_MONOMER or MetaCyc_GHN6_3446_MONOMER or MetaCyc_GHN6_3887_MONOMER or MetaCyc_GHN6_4009_MONOMER or MetaCyc_GHN6_4010_MONOMER or MetaCyc_GHN6_4094_MONOMER or MetaCyc_GHN6_4167_MONOMER or MetaCyc_GHN6_4209_MONOMER or MetaCyc_GHN6_4218_MONOMER or MetaCyc_GHN6_4344_MONOMER or MetaCyc_GHN6_4354_MONOMER or MetaCyc_GHN6_4398_MONOMER or MetaCyc_GHN6_4464_MONOMER or MetaCyc_GHN6_4476_MONOMER or MetaCyc_GHN6_4994_MONOMER or MetaCyc_GHN6_5139_MONOMER or MetaCyc_GHN6_5183_MONOMER or MetaCyc_GHN6_5249_MONOMER or MetaCyc_GHN6_5346_MONOMER or MetaCyc_GHN6_5358_MONOMER or MetaCyc_GHN6_5407_MONOMER or MetaCyc_GHN6_5437_MONOMER or MetaCyc_GHN6_5457_MONOMER or MetaCyc_GHN6_5522_MONOMER or MetaCyc_GHN6_5539_MONOMER or MetaCyc_GHN6_5740_MONOMER or MetaCyc_GHN6_5814_MONOMER or MetaCyc_GHN6_6037_MONOMER

49. ATP:N-acetyl-L-glutamate 5-phosphotransferase (MNXR382_i), EC 2.7.2.8
   ATP + N-acetyl-L-glutamate(2-) ⇌ N-acetyl-L-gamma-glutamyl phosphate(3-) + ADP  (intracellular)
   Genes: FraEuI1c_1714 or MetaCyc_GHN6_1735_MONOMER

50. Creatinine amidohydrolase (MNXR6028_i), EC 3.5.2.10
   creatinine + H2O ⇌ creatine zwitterion  (intracellular)
   Genes: FraEuI1c_0994 or FraEuI1c_4637 or MetaCyc_GHN6_1008_MONOMER or MetaCyc_GHN6_4670_MONOMER

Genes: FraEuI1c_5898, FraEuI1c_5899, FraEuI1c_5900, MetaCyc_GHN6_5939_MONOMER, MetaCyc_GHN6_5940_MONOMER, MetaCyc_GHN6_5941_MONOMER, FraEuI1c_1720, MetaCyc_GHN6_1744_MONOMER, FraEuI1c_1718, MetaCyc_GHN6_1739_MONOMER, FraEuI1c_4640, FraEuI1c_0145, FraEuI1c_4966, FraEuI1c_4967, MetaCyc_GHN6_4673_MONOMER, MetaCyc_GHN6_5003_MONOMER, MetaCyc_GHN6_6669_MONOMER, FraEuI1c_1746, FraEuI1c_1749, FraEuI1c_1750, FraEuI1c_5161, FraEuI1c_6813, MetaCyc_GHN6_1770_MONOMER, MetaCyc_GHN6_1774_MONOMER, MetaCyc_GHN6_6862_MONOMER, MetaCyc_GHN6_1773_MONOMER, MetaCyc_GHN6_5198_MONOMER, FraEuI1c_4623, MetaCyc_GHN6_4656_MONOMER, FraEuI1c_1716, MetaCyc_GHN6_1737_MONOMER, FraEuI1c_1713, MetaCyc_GHN6_1734_MONOMER, FraEuI1c_1714, MetaCyc_GHN6_1735_MONOMER, FraEuI1c_1712, MetaCyc_GHN6_1733_MONOMER, FraEuI1c_1715, MetaCyc_GHN6_1736_MONOMER, FraEuI1c_6319, FraEuI1c_4694, MetaCyc_GHN6_6365_MONOMER, MetaCyc_GHN6_4727_MONOMER, FraEuI1c_0823, FraEuI1c_3295, FraEuI1c_3296, FraEuI1c_6367, FraEuI1c_7015, MetaCyc_GHN6_3183_MONOMER, MetaCyc_GHN6_3817_MONOMER, MetaCyc_GHN6_5016_MONOMER, MetaCyc_GHN6_7068_MONOMER, MetaCyc_GHN6_1024_MONOMER, FraEuI1c_3833, FraEuI1c_5871, MetaCyc_GHN6_3866_MONOMER, MetaCyc_GHN6_5912_MONOMER, FraEuI1c_5931, FraEuI1c_1969, MetaCyc_GHN6_1995_MONOMER, MetaCyc_GHN6_5070_MONOMER, FraEuI1c_1973, MetaCyc_GHN6_1999_MONOMER, FraEuI1c_1410, FraEuI1c_2436, FraEuI1c_4431, FraEuI1c_4957, FraEuI1c_5500, FraEuI1c_5996, MetaCyc_GHN6_798_MONOMER, MetaCyc_GHN6_1419_MONOMER, MetaCyc_GHN6_1430_MONOMER, MetaCyc_GHN6_1475_MONOMER, MetaCyc_GHN6_1953_MONOMER, MetaCyc_GHN6_2466_MONOMER, MetaCyc_GHN6_2567_MONOMER, MetaCyc_GHN6_2861_MONOMER, MetaCyc_GHN6_2876_MONOMER, MetaCyc_GHN6_2889_MONOMER, MetaCyc_GHN6_3339_MONOMER, MetaCyc_GHN6_3353_MONOMER, MetaCyc_GHN6_3369_MONOMER, MetaCyc_GHN6_3423_MONOMER, MetaCyc_GHN6_3427_MONOMER, MetaCyc_GHN6_3446_MONOMER, MetaCyc_GHN6_3887_MONOMER, MetaCyc_GHN6_4009_MONOMER, MetaCyc_GHN6_4010_MONOMER, MetaCyc_GHN6_4094_MONOMER, MetaCyc_GHN6_4167_MONOMER, MetaCyc_GHN6_4209_MONOMER, MetaCyc_GHN6_4218_MONOMER, MetaCyc_GHN6_4344_MONOMER, MetaCyc_GHN6_4354_MONOMER, MetaCyc_GHN6_4398_MONOMER, MetaCyc_GHN6_4464_MONOMER, MetaCyc_GHN6_4476_MONOMER, MetaCyc_GHN6_4994_MONOMER, MetaCyc_GHN6_5139_MONOMER, MetaCyc_GHN6_5183_MONOMER, MetaCyc_GHN6_5249_MONOMER, MetaCyc_GHN6_5346_MONOMER, MetaCyc_GHN6_5358_MONOMER, MetaCyc_GHN6_5407_MONOMER, MetaCyc_GHN6_5437_MONOMER, MetaCyc_GHN6_5457_MONOMER, MetaCyc_GHN6_5522_MONOMER, MetaCyc_GHN6_5539_MONOMER, MetaCyc_GHN6_5740_MONOMER, MetaCyc_GHN6_5814_MONOMER, MetaCyc_GHN6_6037_MONOMER, FraEuI1c_3830, FraEuI1c_3831, MetaCyc_GHN6_3864_MONOMER, FraEuI1c_1510, MetaCyc_GHN6_1531_MONOMER, FraEuI1c_0994, FraEuI1c_4637, MetaCyc_GHN6_1008_MONOMER, MetaCyc_GHN6_4670_MONOMER, FraEuI1c_4625, MetaCyc_GHN6_248_MONOMER, MetaCyc_GHN6_565_MONOMER, MetaCyc_GHN6_1654_MONOMER, MetaCyc_GHN6_1703_MONOMER, MetaCyc_GHN6_2907_MONOMER, MetaCyc_GHN6_3308_MONOMER, MetaCyc_GHN6_4616_MONOMER, MetaCyc_GHN6_5026_MONOMER, MetaCyc_GHN6_5201_MONOMER, MetaCyc_GHN6_6163_MONOMER, MetaCyc_GHN6_1702_MONOMER, MetaCyc_GHN6_5004_MONOMER